# Biosynthesis of various plant secondary metabolites - Enterobacter sp. HK169
KEGG pathway enhk00999
Organism: Enterobacter sp. HK169 (Prokaryotes > Bacteria > Enterobacteria > Enterobacter)
Genes are placed on KEGG's reference pathway by orthology. The organism may not use every step.
Only part of this genome's gene assignments is listed here.
Class: Metabolism > Biosynthesis of other secondary metabolites

Reactions:
- L-Methionine => S-Adenosyl-L-methionine. Orthophosphate + Diphosphate + S-Adenosyl-L-methionine <=> ATP + L-Methionine + H2O (R00177, EC 2.5.1.6). Catalysed by S-adenosylmethionine synthetase: metK (EnteroDNA1_02032).
- cis-beta-D-Glucosyl-2-hydroxycinnamate => cis-2-Hydroxycinnamate. cis-beta-D-Glucosyl-2-hydroxycinnamate + H2O <=> cis-2-Hydroxycinnamate + D-Glucose (R04998, EC 3.2.1.21). Catalysed by beta-glucosidase: bglX_2 (EnteroDNA1_01363).
